# Cardiolipin Biosynthesis CL(16:0/19:1(9Z)/16:0/19:1(9Z)) (SMP0669739)

Organism: Escherichia coli (strain SE11)
Category: Metabolite Pathway / Metabolic
Propagated by homology from SMP0631162

## Summary
Phospholipids are membrane components in E. coli. The major phospholipids of E. coli are phosphatidylethanolamine, phosphatidylglycerol, and cardiolipin. All phospholipids contain sn-glycerol-3-phosphate esterified with fatty acids at the sn-1 and sn-2 positions. The reaction starts from a glycerone phosphate (dihydroxyacetone phosphate) produced in glycolysis. The glycerone phosphate is transformed into an sn-glycerol 3-phosphate (glycerol 3 phosphate) by NADPH-driven glycerol-3-phosphate dehydrogenase. sn-Glycerol 3-phosphate is transformed to a 1-acyl-sn-glycerol 3-phosphate (lysophosphatidic acid). This can be achieved by an sn-glycerol-3-phosphate acyltransferase that interacts either with a long-chain acyl-CoA or with an acyl-[acp]. The 1-acyl-sn-glycerol 3-phosphate is transformed into a 1,2-diacyl-sn-glycerol 3-phosphate (phosphatidic acid) through a 1-acylglycerol-3-phosphate O-acyltransferase. This compound is then converted into a CPD-diacylglycerol through a CTP phosphatidate cytididyltransferase. CPD-diacylglycerol can be transformed either into an L-1-phosphatidylserine or an L-1-phosphatidylglycerol-phosphate through a phosphatidylserine synthase or a phosphatidylglycerophosphate synthase, respectively. The L-1-phosphatidylserine transforms into L-1-phosphatidylethanolamine through a phosphatidylserine decarboxylase. On the other hand, L-1-phosphatidylglycerol-phosphate gets transformed into an L-1-phosphatidyl-glycerol through a phosphatidylglycerophosphatase. These 2 products combine to produce a cardiolipin and an ethanolamine. The L-1 phosphatidyl-glycerol can also interact with cardiolipin synthase resulting in a glycerol and a cardiolipin.